A KEGG organism pathway
Organism: Sporosarcina sp. P37 (Prokaryotes > Bacteria > Bacilli > Sporosarcina)
Genes are placed on KEGG's reference pathway by orthology. The organism may not use every step.

Reaction sequence 1:
1) Sulfate => Adenylyl sulfate. ATP + Sulfate <=> Diphosphate + Adenylyl sulfate (R00529, EC 2.7.7.4). Catalysed by sulfate adenylyltransferase: SporoP37_05915.
2) Adenylyl sulfate => 3'-Phosphoadenylyl sulfate. ATP + Adenylyl sulfate <=> ADP + 3'-Phosphoadenylyl sulfate (R00509, EC 2.7.1.25). Catalysed by adenylylsulfate kinase: SporoP37_05920.
3) 3'-Phosphoadenylyl sulfate => Sulfite. Thioredoxin + 3'-Phosphoadenylyl sulfate <=> Thioredoxin disulfide + Sulfite + Adenosine 3',5'-bisphosphate (R02021, EC 1.8.4.8). Catalysed by phosphoadenosine phosphosulfate reductase: SporoP37_05910.
4) Sulfite => Hydrogen sulfide. Hydrogen sulfide + 3 NADP+ + 3 H2O <=> Sulfite + 3 NADPH + 3 H+ (R00858, EC 1.8.1.2). Catalysed by sulfite reductase (NADPH) flavoprotein alpha-component: SporoP37_05985; sulfite reductase (NADPH) hemoprotein beta-component: SporoP37_05980.

Further reactions:
- Hydrogen sulfide => L-Cysteine. O-Acetyl-L-serine + Hydrogen sulfide <=> L-Cysteine + Acetate (R00897, EC 2.5.1.47). Catalysed by cysteine synthase: SporoP37_03345, SporoP37_10100.

This pathway is Sulfur cycle - Sporosarcina sp. P37.
KEGG pathway spop01320
Class: Pathway map

Modules complete in this genome:
- Cysteine biosynthesis, serine => cysteine (M00021)
- Assimilatory sulfate reduction, sulfate => H2S (M00176)
